One subsystem of 2702.465 (emmamglass/bacterialvaginosis_interactions), a genome-scale metabolic model of Gardnerella vaginalis: 4 reactions and 6 genes.
The model file names no subsystems; reactions are grouped by the subsystem or pathway that their identifiers have in BiGG, VMH, KEGG or MetaCyc, so a group may be only a fragment of its pathway.
Identifiers like gak:X907_0578 are KEGG genes, often of other species, which seem to stand in for this genome's matching genes.

1. ATP:selenate adenylyltransferase, EC 2.7.7.4
   Selenate + ATP ⇌ PPi + Adenylylselenate  (cytosol)
   Genes: gak:X907_0578 or rpd:RPD_1153

2. 5-methyltetrahydropteroyltri-L-glutamate:L-selenohomocysteine Se-methyltransferase, EC 2.1.1.13, 2.1.1.14
   5-Methyltetrahydropteroyltri-L-glutamate + Selenohomocysteine ⇌ Tetrahydropteroyltri-L-glutamate + Selenomethionine  (cytosol)
   Genes: daa:AKL17_2636

3. Hydrogen selenide:NADP+ oxidoreductase, EC 1.8.1.-, 1.8.1.9
   Selenite + 3 NADPH + 4 H+ ⇌ 3 H2O + 3 NADP + Selenide  (cytosol)
   Genes: gvg:HMPREF0421_20118 or mcb:Mycch_2458 or tmar:MARIT_0467

4. methaneselenol:NADP+ oxidoreductase, EC 1.8.1.9
   Methylselenic acid + 2 NADPH + 3 H+ ⇌ Methaneselenol + 2 H2O + 2 NADP  (cytosol)
   Genes: gvg:HMPREF0421_20118 or mcb:Mycch_2458 or tmar:MARIT_0467

Subsystem: Selenocompound metabolism